Nostoc-punctiforme (paromita98/RECONSTRUCTION-OF-GENOME-SCALE-METABOLIC-MODEL), a genome-scale metabolic model of Nostoc punctiforme: subsystems with one or two reactions (part 5 of 5)

- H+ + Phytyl diphosphate + Chlorophyllide <-> PPi + Chlorophyll a in the cytosol. chlorophyllide-a:phytyl-diphosphate phytyltransferase (EC 2.5.1.62), encoded by NC_010628_1_5630420_5629482.
- Phytyl diphosphate + Chlorophyllide b <-> PPi + H+ + Chlorophyll b in the cytosol. chlorophyllide-b:phytyl-diphosphate phytyltransferase (EC 2.5.1.62), encoded by NC_010628_1_5630420_5629482.
Subsystem: chlorophyll a2 biosynthesis

- H+ + O2 + NADPH + Taxa-4(20),11(12)-dien-5alpha-ol -> H2O + NADP + Taxa-4(20),11(12)-dien-5alpha,13alpha-diol in the cytosol. Taxa-4(20),11-dien-5alpha-ol,NADPH:oxygen oxidoreductase (13alpha-hyroxylating) (EC 1.14.14.106, 1.14.13.77), encoded by NC_010628_1_5671790_5670504 or NC_010628_1_5744383_5743094.
Subsystem: taxol biosynthesis

- Violaxanthin <-> Neoxanthin in the cytosol. violaxanthin-neoxanthin isomerase (epoxide-opening) (EC 5.3.99.9), no gene assigned.
- 9'-cis-Neoxanthin <-> 9-cis-Violaxanthin in the cytosol. violaxanthin-neoxanthin isomerase (epoxide-opening) (EC 5.3.99.9), no gene assigned.
Subsystem: neoxanthin biosynthesis

- H2O + NAD + Sulfoacetaldehyde <-> 2 H+ + NADH + Sulfoacetate in the cytosol. sulfoacetaldehyde:NAD+ oxidoreductase (EC 1.2.1.73), encoded by NC_010628_1_1438451_1439875.
Subsystem: sulfoacetaldehyde degradation II

- NAD + S-(Hydroxymethyl)glutathione -> H+ + NADH + S-Formylglutathione in the cytosol. S-(hydroxymethyl)glutathione dehydrogenase (EC 1.1.1.284), encoded by NC_010628_1_2386433_2385327.
- NADP + S-(Hydroxymethyl)glutathione -> H+ + NADPH + S-Formylglutathione in the cytosol. S-(hydroxymethyl)glutathione:NADP+ oxidoreductase (EC 1.1.1.284), encoded by NC_010628_1_2386433_2385327.
Subsystem: protein S-nitrosylation and denitrosylation

- O2 + Linoleate -> 9(S)-HPOD in the cytosol. Linoleate:oxygen 9-oxidoreductase (EC 1.13.11.58), encoded by NC_010628_1_8104099_8105916.
Subsystem: divinyl ether biosynthesis I

- O2 + Linoleate -> 9(S)-HPOD in the cytosol. Linoleate:oxygen 9-oxidoreductase (EC 1.13.11.58), encoded by NC_010628_1_8104099_8105916.
Subsystem: 9-lipoxygenase and 9-allene oxide synthase pathway

- O2 + Linoleate -> 9(S)-HPOD in the cytosol. Linoleate:oxygen 9-oxidoreductase (EC 1.13.11.58), encoded by NC_010628_1_8104099_8105916.
Subsystem: 9-lipoxygenase and 9-hydroperoxide lyase pathway

- O2 + Linoleate -> 9(S)-HPOD in the cytosol. Linoleate:oxygen 9-oxidoreductase (EC 1.13.11.58), encoded by NC_010628_1_8104099_8105916.
Subsystem: vernolate biosynthesis III

- S-Adenosyl-L-methionine + gamma-Tocopherol -> H+ + S-Adenosyl-homocysteine + Vitamin E in the cytosol. S-adenosyl-L-methionine:gamma-tocopherol 5-O-methyltransferase (EC 2.1.1.95), no gene assigned.
- S-Adenosyl-L-methionine + delta-Tocopherol -> H+ + S-Adenosyl-homocysteine + beta-Tocopherol in the cytosol. S-adenosyl-L-methionine:delta-tocopherol 5-O-methyltransferase (EC 2.1.1.95), no gene assigned.
Subsystem: vitamin E biosynthesis (tocotrienols)

- Isopentenyldiphosphate + Farnesylfarnesylgeraniol -> PPi + H+ + Solanesyl diphosphate in the cytosol. (E)-octaprenyl-diphosphate:isopentenyl-diphosphate octaprenyltranstransferase (EC 2.5.1.84), no gene assigned.
- 7 Isopentenyldiphosphate + Geranyldiphosphate -> 7 PPi + 7 H+ + Solanesyl diphosphate in the cytosol. geranyl-diphosphate:isopentenyl-diphosphate transtransferase (adding 7 isopentenyl units) (EC 2.5.1.84), no gene assigned.
Subsystem: nonaprenyl diphosphate biosynthesis I

- Isopentenyldiphosphate + Farnesylfarnesylgeraniol -> PPi + H+ + Solanesyl diphosphate in the cytosol. (E)-octaprenyl-diphosphate:isopentenyl-diphosphate octaprenyltranstransferase (EC 2.5.1.84), no gene assigned.
- 5 Isopentenyldiphosphate + Geranylgeranyl diphosphate -> 5 PPi + 5 H+ + Solanesyl diphosphate in the cytosol. geranylgeranyl-diphosphate:isopentenyl-diphosphate transtransferase (adding 5 isopentenyl units) (EC 2.5.1.85), no gene assigned.
Subsystem: nonaprenyl diphosphate biosynthesis II

- 2 H+ + Carbamate <-> CO2 + NH3 in the cytosol. carbamate hydro-lyase (EC 3.5.1.110), no gene assigned.
- H+ + NADPH + 3-Oxopropanoate -> NADP + Hydracrylic acid in the cytosol. 3-hydroxypropionate:NADP+ oxidoreductase (EC 1.1.1.298), encoded by NC_010628_1_2984898_2984164.
Subsystem: uracil degradation III

- Supraene -> Diploptene in the cytosol. squalene mutase (cyclizing) (EC 5.4.99.17), encoded by NC_010628_1_7726770_7724893.
- H2O + Supraene -> 22-Hopanol in the cytosol. squalene mutase (cyclizing) (EC 4.2.1.129), encoded by NC_010628_1_7726770_7724893.
Subsystem: diploterol and cycloartenol biosynthesis

- Supraene -> Diploptene in the cytosol. squalene mutase (cyclizing) (EC 5.4.99.17), encoded by NC_010628_1_7726770_7724893.
- H2O + Supraene -> 22-Hopanol in the cytosol. squalene mutase (cyclizing) (EC 4.2.1.129), encoded by NC_010628_1_7726770_7724893.
Subsystem: hopanoid biosynthesis (bacteria)

- O2 + 1,2-dihydroxy-3-keto-5-methylthiopentene -> H+ + Formate + CO + 3-Methylthiopropionate in the cytosol. 1,2-dihydroxy-5-(methylthio)pent-1-en-3-one:oxygen oxidoreductase (formate- and CO-forming) (EC 1.13.11.53), no gene assigned.
Subsystem: 3-methylthiopropanoate biosynthesis

- Acetyl-CoA + carboxybiotin -> Malonyl-CoA + BIOT in the cytosol. Acetyl-CoA carbon-dioxide ligase (EC 2.1.3.15), encoded by NC_010628_1_2096115_2095165 and NC_010628_1_3467997_3467152.
- Acetyl-CoA + Carboxybiotin-carboxyl-carrier protein -> Malonyl-CoA + Holo-[carboxylase] in the cytosol. Acetyl-CoA:carbon-dioxide ligase (ADP-forming) (EC 2.1.3.15), encoded by NC_010628_1_2096115_2095165 and NC_010628_1_3467997_3467152.
Subsystem: candicidin biosynthesis

- Malonyl-CoA + ACP -> CoA + Malonyl-acyl-carrierprotein- in the cytosol. Malonyl-CoA:[acyl-carrier-protein] S-malonyltransferase (EC 2.3.1.86), encoded by NC_010628_1_2510879_2509419 or NC_010628_1_7824676_7826193.
Subsystem: fatty acid biosynthesis (plant mitochondria)

- Malonyl-CoA + ACP -> CoA + Malonyl-acyl-carrierprotein- in the cytosol. Malonyl-CoA:[acyl-carrier-protein] S-malonyltransferase (EC 2.3.1.86), encoded by NC_010628_1_2510879_2509419 or NC_010628_1_7824676_7826193.
Subsystem: mupirocin biosynthesis

- Malonyl-CoA + ACP -> CoA + Malonyl-acyl-carrierprotein- in the cytosol. Malonyl-CoA:[acyl-carrier-protein] S-malonyltransferase (EC 2.3.1.86), encoded by NC_010628_1_2510879_2509419 or NC_010628_1_7824676_7826193.
Subsystem: bryostatin biosynthesis

- Malonyl-CoA + ACP -> CoA + Malonyl-acyl-carrierprotein- in the cytosol. Malonyl-CoA:[acyl-carrier-protein] S-malonyltransferase (EC 2.3.1.86), encoded by NC_010628_1_2510879_2509419 or NC_010628_1_7824676_7826193.
Subsystem: pederin biosynthesis

- Malonyl-CoA + ACP -> CoA + Malonyl-acyl-carrierprotein- in the cytosol. Malonyl-CoA:[acyl-carrier-protein] S-malonyltransferase (EC 2.3.1.86), encoded by NC_010628_1_2510879_2509419 or NC_010628_1_7824676_7826193.
Subsystem: PWY-8438

- 2 H+ + 2-Oxoglutarate + L-Glutamine + 2 Reducedferredoxin -> 2 L-Glutamate + 2 Oxidizedferredoxin in the cytosol. L-Glutamate:ferredoxin oxidoreductase (transaminating) (EC 1.4.7.1), encoded by NC_010628_1_4894020_4889416.
Subsystem: L-glutamate biosynthesis V

- O2 + 4 R'C(R)SH -> 2 H2O + 2 R'C(R)S-S(R)CR' in the cytosol. Thiol:oxygen oxidoreductase (EC 1.8.3.2), encoded by NC_010628_1_3615077_3617236.
Subsystem: gliotoxin biosynthesis

- 8 H+ + Nitrite + 6 Reducedferredoxin -> 2 H2O + NH3 + 6 Oxidizedferredoxin in the cytosol. Ammonia:ferredoxin oxidoreductase (EC 1.7.7.1), encoded by NC_010628_1_1882445_1880916.
Subsystem: nitrate reduction VI (assimilatory)

- H+ + CO2 + Acetyl-CoA + 2 Reducedferredoxin <-> Pyruvate + CoA + 2 Oxidizedferredoxin in the cytosol. pyruvate ferredoxin oxidoreductase (EC 1.2.7.1), no gene assigned.
Subsystem: reductive monocarboxylic acid cycle

- H+ + CO2 + Acetyl-CoA + 2 Reducedferredoxin <-> Pyruvate + CoA + 2 Oxidizedferredoxin in the cytosol. pyruvate ferredoxin oxidoreductase (EC 1.2.7.1), no gene assigned.
Subsystem: PWY-8275

- H+ + CO2 + Acetyl-CoA + 2 Reducedferredoxin <-> Pyruvate + CoA + 2 Oxidizedferredoxin in the cytosol. pyruvate ferredoxin oxidoreductase (EC 1.2.7.1), no gene assigned.
Subsystem: PYR-ACCOA-FROX

- H+ + NADH + Q -> NAD + QH2 in the cytosol. NADH:ubiquinone oxidoreductase (EC 1.6.5.9), encoded by (NC_010628_1_1128334_1126964 or NC_010628_1_4643707_4644846 or NC_010628_1_5376221_5375019 or NC_010628_1_629918_628677 or NC_010628_1_7651240_7649744) and NC_010628_1_6940898_6939987.
Subsystem: NADH to cytochrome bo oxidase electron transfer II

- H+ + NADH + Q -> NAD + QH2 in the cytosol. NADH:ubiquinone oxidoreductase (EC 1.6.5.9), encoded by (NC_010628_1_1128334_1126964 or NC_010628_1_4643707_4644846 or NC_010628_1_5376221_5375019 or NC_010628_1_629918_628677 or NC_010628_1_7651240_7649744) and NC_010628_1_6940898_6939987.
Subsystem: NADH to cytochrome bd oxidase electron transfer II

- H+ + NADH + Q -> NAD + QH2 in the cytosol. NADH:ubiquinone oxidoreductase (EC 1.6.5.9), encoded by (NC_010628_1_1128334_1126964 or NC_010628_1_4643707_4644846 or NC_010628_1_5376221_5375019 or NC_010628_1_629918_628677 or NC_010628_1_7651240_7649744) and NC_010628_1_6940898_6939987.
Subsystem: nitrate reduction VIIIb (dissimilatory)

- H+ + NADH + Q -> NAD + QH2 in the cytosol. NADH:ubiquinone oxidoreductase (EC 1.6.5.9), encoded by (NC_010628_1_1128334_1126964 or NC_010628_1_4643707_4644846 or NC_010628_1_5376221_5375019 or NC_010628_1_629918_628677 or NC_010628_1_7651240_7649744) and NC_010628_1_6940898_6939987.
Subsystem: menaquinol-4 biosynthesis II

- 2 H+ + O2 + strcoa + 2 Ferrocytochrome b5 -> 2 H2O + Oleoyl-CoA + 2 Ferricytochrome b5 in the cytosol. MGDG specific palmitate delta-7 desaturase  [SP:A8J015_CHLRE] (EC 1.14.19.1), encoded by NC_010628_1_5003366_5004163 or NC_010628_1_7711593_7710751.
Subsystem: palmitoleate biosynthesis IV (fungi and animals)

- 2 H+ + O2 + strcoa + 2 Ferrocytochrome b5 -> 2 H2O + Oleoyl-CoA + 2 Ferricytochrome b5 in the cytosol. MGDG specific palmitate delta-7 desaturase  [SP:A8J015_CHLRE] (EC 1.14.19.1), encoded by NC_010628_1_5003366_5004163 or NC_010628_1_7711593_7710751.
Subsystem: sorgoleone biosynthesis

- Cyanohydrin <-> HCN + Ketone in the cytosol. Cyanohydrin ketone-lyase (EC 4.1.2.11), encoded by NC_010628_1_690721_690335.
Subsystem: linamarin degradation

- Cyanohydrin <-> HCN + Ketone in the cytosol. Cyanohydrin ketone-lyase (EC 4.1.2.11), encoded by NC_010628_1_690721_690335.
Subsystem: lotaustralin degradation

- Cyanohydrin <-> HCN + Ketone in the cytosol. Cyanohydrin ketone-lyase (EC 4.1.2.11), encoded by NC_010628_1_690721_690335.
Subsystem: linustatin bioactivation

- Cyanohydrin <-> HCN + Ketone in the cytosol. Cyanohydrin ketone-lyase (EC 4.1.2.11), encoded by NC_010628_1_690721_690335.
Subsystem: neolinustatin bioactivation

- H2O + Cyclomaltodextrin <-> Maltodextrin in the cytosol. Cyclomaltodextrin dextrin-hydrolase (decyclizing) (EC 3.2.1.54, 3.2.1.12, 3.2.1.13), encoded by NC_010628_1_7510854_7509535.
Subsystem: starch degradation IV

- ATP + L-Serine + tRNA(Ser) <-> PPi + 2 H+ + AMP + L-Seryl-tRNA(Ser) in the cytosol. L-Serine:tRNA(Ser) ligase (AMP-forming) (EC 6.1.1.11), encoded by NC_010628_1_5069216_5070493.
Subsystem: L-selenocysteine biosynthesis I (bacteria)

- ATP + L-Serine + tRNA(Ser) <-> PPi + 2 H+ + AMP + L-Seryl-tRNA(Ser) in the cytosol. L-Serine:tRNA(Ser) ligase (AMP-forming) (EC 6.1.1.11), encoded by NC_010628_1_5069216_5070493.
Subsystem: L-selenocysteine biosynthesis II (archaea and eukaryotes)

- Base Q + tRNA guanine <-> H+ + Guanine + tRNA queuine in the cytosol. tRNA-guanine:queuine tRNA-ribosyltransferase (EC 2.4.2.29), encoded by NC_010628_1_345863_346948.
Subsystem: queuosine biosynthesis

- Base Q + tRNA guanine <-> H+ + Guanine + tRNA queuine in the cytosol. tRNA-guanine:queuine tRNA-ribosyltransferase (EC 2.4.2.29), encoded by NC_010628_1_345863_346948.
Subsystem: queuosine biosynthesis III (queuosine salvage)

- GSH + [Glu(-Cys)]n-Gly <-> Glycine + [Glu(-Cys)]n+1-Gly in the cytosol. Glutathione:poly(4-glutamyl-cysteinyl)glycine 4-glutamylcysteinyltransferase (EC 2.3.2.15), encoded by NC_010628_1_3292638_3292048.
Subsystem: phytochelatins biosynthesis

- UDP-galactose + MGDG <-> UDP + DGDG in the cytosol. rxn06700 (EC 2.4.1.241), no gene assigned.
Subsystem: galactolipid biosynthesis I

- UDP-galactose + MGDG <-> UDP + DGDG in the cytosol. rxn06700 (EC 2.4.1.241), no gene assigned.
Subsystem: galactolipid biosynthesis II

- UDP-galactose + MGDG <-> UDP + DGDG in the cytosol. rxn06700 (EC 2.4.1.241), no gene assigned.
Subsystem: gala-series glycosphingolipids biosynthesis

- 16 H2O + 16 ATP + 8 Reducedferredoxin + N2 -> 16 Phosphate + 6 H+ + 2 NH3 + 16 ADP + 8 Oxidizedferredoxin + H2 in the cytosol. reduced ferredoxin:dinitrogen oxidoreductase (ATP-hydrolysing) (EC 1.18.6.1), encoded by (NC_010628_1_483683_482385 or NC_010628_1_487252_485723 or NC_010628_1_7299823_7301094) and (NC_010628_1_484957_483737 or NC_010628_1_512718_511378 or NC_010628_1_7298516_7299766).
- 8 H2O + 8 ATP + Ethyne + 4 Reducedferredoxin -> 8 Phosphate + 4 H+ + 8 ADP + 4 Oxidizedferredoxin + Ethylene + H2 in the cytosol. reduced ferredoxin:acetylene oxidoreductase (ATP-hydrolysing) (EC 1.18.6.1), encoded by (NC_010628_1_483683_482385 or NC_010628_1_487252_485723 or NC_010628_1_7299823_7301094) and (NC_010628_1_484957_483737 or NC_010628_1_512718_511378 or NC_010628_1_7298516_7299766).
Subsystem: nitrogen fixation I (ferredoxin)

- 16 H2O + 16 ATP + N2 + 4 Reduced flavodoxin -> 16 Phosphate + 18 H+ + 2 NH3 + 16 ADP + H2 + 4 Oxidized flavodoxin in the cytosol. Reduced flavodoxin:dinitrogen oxidoreductase (ATP-hydrolysing) (EC 1.19.6.1), encoded by (NC_010628_1_484957_483728 or NC_010628_1_512718_511378 or NC_010628_1_7298507_7299775) and NC_010628_1_487255_485723.
Subsystem: nitrogen fixation II (flavodoxin)

- H2O + Atrazine <-> H+ + Cl- + Hydroxyatrazine in the cytosol. Atrazine chlorohydrolase (EC 3.8.1.8), no gene assigned.
Subsystem: atrazine degradation III

- 2 H+ + Biliverdin + Reducedferredoxin -> Oxidizedferredoxin + 15,16-Dihydrobiliverdin in the cytosol. 15,16-dihydrobiliverdin:ferredoxin oxidoreductase (EC 1.3.7.2), no gene assigned.
- Oxidizedferredoxin + (3Z)-Phycoerythrobilin -> 2 H+ + Reducedferredoxin + 15,16-Dihydrobiliverdin in the cytosol. (3Z)-phycoerythrobilin:ferredoxin oxidoreductase (EC 1.3.7.3), encoded by NC_010628_1_862428_861718.
Subsystem: phycoerythrobilin biosynthesis I

- 2 H+ + Biliverdin + Reducedferredoxin -> Oxidizedferredoxin + 15,16-Dihydrobiliverdin in the cytosol. 15,16-dihydrobiliverdin:ferredoxin oxidoreductase (EC 1.3.7.2), no gene assigned.
- Oxidizedferredoxin + (3Z)-Phycoerythrobilin -> 2 H+ + Reducedferredoxin + 15,16-Dihydrobiliverdin in the cytosol. (3Z)-phycoerythrobilin:ferredoxin oxidoreductase (EC 1.3.7.3), encoded by NC_010628_1_862428_861718.
Subsystem: phycourobilin biosynthesis

- H+ + Acetyl-CoA + H4MPT -> CoA + CO + 5-Methyl-H4MPT in the cytosol. carbon monoxide dehydrogenase/acetyl-CoA synthase (CODH/ACS) (EC 1.2.7.4), no gene assigned. Closed in the default model.
- H2O + CO + 2 Oxidizedferredoxin <-> 3 H+ + CO2 + 2 Reducedferredoxin in the cytosol. carbon-monoxide,water:ferredoxin oxidoreductase (EC 1.2.7.4), no gene assigned.
Subsystem: hydrogen production VI

- 18 H+ + 11 NADPH + S-Adenosyl-L-methionine + Acetyl-CoA + 8 Malonyl-CoA -> 6 H2O + 8 CO2 + 11 NADP + 9 CoA + S-Adenosyl-homocysteine + Dihydromonacolin L in the cytosol. acyl-CoA:malonyl-CoA C-acyltransferase (decarboxylating, oxoacyl- and enoyl-reducing, thioester-hydrolysing) (EC 2.3.1.161), encoded by NC_010628_1_2667220_2676867 or NC_010628_1_2670535_2680242 or NC_010628_1_2684403_2687666 or NC_010628_1_2684421_2692475 or NC_010628_1_2692497_2695802 or NC_010628_1_2695853_2699137 or NC_010628_1_2695865_2702521 or NC_010628_1_3055807_3062274 or NC_010628_1_3062393_3065572 or NC_010628_1_3065843_3071737 or NC_010628_1_3068972_3071749 or NC_010628_1_3073675_3076815 or NC_010628_1_3726155_3722604 or NC_010628_1_3730754_3727617 or NC_010628_1_3735494_3732186 or NC_010628_1_3749783_3740289 or NC_010628_1_3749948_3742707 or NC_010628_1_3754528_3751472 or NC_010628_1_3759244_3756092 or NC_010628_1_3763861_3760703 or NC_010628_1_3771742_3764021 or NC_010628_1_4276745_4273578 or NC_010628_1_4289186_4285968 or NC_010628_1_4297584_4294447 or NC_010628_1_4307035_4303940 or NC_010628_1_4325470_4322285 or NC_010628_1_8154877_8151635 or NC_010628_1_8158212_8155105 or NC_010630_1_92374_82067 or NC_010630_1_95479_86168 or NC_010630_1_95623_92444.
Subsystem: lovastatin biosynthesis

- 3 H+ + NADPH + Acetyl-CoA + 3 Malonyl-CoA -> H2O + 3 CO2 + NADP + 4 CoA + 6-Methylsalicylate in the cytosol. acyl-CoA:malonyl-CoA C-acyltransferase (decarboxylating, oxoacyl-reducing, thioester-hydrolysing and cyclizing) (EC 2.3.1.165), encoded by NC_010628_1_3910921_3915696.
Subsystem: patulin biosynthesis

- H2O + Farnesyldiphosphate <-> PPi + H+ + Germacradienol in the cytosol. 2-trans,6-trans-farnesyl-diphosphate diphosphate-lyase [(1E,4S,5E,7R)-germacra-1(10),5-dien-11-ol-forming] (EC 4.2.3.22), encoded by NC_010628_1_3420174_3418009.
Subsystem: geosmin biosynthesis

- Farnesyldiphosphate <-> PPi + H+ + (-)-Germacrene D in the cytosol. 2-trans,6-trans-farnesyl-diphosphate diphosphate-lyase [(-)-Germacrene D-forming] (EC 4.2.3.75), encoded by NC_010628_1_3420174_3418009.
- Farnesyldiphosphate <-> PPi + H+ + (+)-Germacrene A in the cytosol. 2-trans,6-trans-farnesyl-diphosphate diphosphate-lyase (germacrene-A-forming) (EC 4.2.3.23), encoded by NC_010628_1_4840283_4839315.
Subsystem: germacrene biosynthesis

- Farnesyldiphosphate <-> PPi + H+ + (+)-Germacrene A in the cytosol. 2-trans,6-trans-farnesyl-diphosphate diphosphate-lyase (germacrene-A-forming) (EC 4.2.3.23), encoded by NC_010628_1_4840283_4839315.
Subsystem: costunolide biosynthesis

- Farnesyldiphosphate <-> PPi + H+ + (+)-Germacrene A in the cytosol. 2-trans,6-trans-farnesyl-diphosphate diphosphate-lyase (germacrene-A-forming) (EC 4.2.3.23), encoded by NC_010628_1_4840283_4839315.
Subsystem: delta-guaiene biosynthesis

- L-Glutamate + UDP-L-Ara4O <-> 2-Oxoglutarate + UDP-L-Ara4N in the cytosol. rxn07474 (EC 2.6.1.92, 2.6.1.87), encoded by NC_010628_1_820075_818972.
- H+ + Undecaprenylphosphate + UDP-L-Ara4FN <-> UDP + Undecaprenyl phosphate alpha-L-Ara4FN in the cytosol. UDP-4-deoxy-4-formamido-L-arabinose:undecaprenyl-phosphate 4-deoxy-4-formamido-L-arabinosyltransferase (EC 2.4.2.53, 2.7.8.30), encoded by NC_010628_1_780893_779961.
Subsystem: polymyxin resistance

- Octanoyl-ACP + Apoprotein -> H+ + ACP + Protein N6-(octanoyl)lysine in the cytosol. octanoyl-[acp]:protein N6-octanoyltransferase (EC 2.3.1.181), no gene assigned.
Subsystem: PWY0-501-1

- Octanoyl-ACP + Apoprotein -> H+ + ACP + Protein N6-(octanoyl)lysine in the cytosol. octanoyl-[acp]:protein N6-octanoyltransferase (EC 2.3.1.181), no gene assigned.
Subsystem: lipoate biosynthesis and incorporation I

- Octanoyl-ACP + Apoprotein -> H+ + ACP + Protein N6-(octanoyl)lysine in the cytosol. octanoyl-[acp]:protein N6-octanoyltransferase (EC 2.3.1.181), no gene assigned.
Subsystem: lipoate biosynthesis and incorporation III (Bacillus)

- Octanoyl-ACP + Apoprotein -> H+ + ACP + Protein N6-(octanoyl)lysine in the cytosol. octanoyl-[acp]:protein N6-octanoyltransferase (EC 2.3.1.181), no gene assigned.
Subsystem: lipoate biosynthesis and incorporation (yeast)

- Farnesyldiphosphate <-> PPi + H+ + epi-Isozizaene in the cytosol. (2E,6E)-farnesyl-diphosphate diphosphate-lyase [(+)-epi-isozizaene-forming] (EC 4.2.3.37), no gene assigned.
Subsystem: albaflavenone biosynthesis

- branching glycogen -> Glycogen in the cytosol. 1,4-alpha-glucan branching enzyme (glycogen -> bglycogen) (EC 2.4.1.18), encoded by NC_010628_1_216884_214650.
- Amylose <-> Glycogen in the cytosol. 1,4-alpha-glucan branching enzyme (EC 2.4.1.18), encoded by NC_010628_1_216884_214650.
Subsystem: glycogen biosynthesis II (from UDP-D-Glucose)

- ATP + Glycerate -> H+ + ADP + 2-Phospho-D-glycerate in the cytosol. ATP:(R)-glycerate 2-phosphotransferase (EC 2.7.1.165), no gene assigned.
Subsystem: 2-O-alpha-mannosyl-D-glycerate degradation

- Glycolate + Ubiquinone-8 -> Glyoxalate + Ubiquinol-8 in the cytosol. Glycolate oxidase (EC 1.1.99.14), encoded by NC_010628_1_7579943_7578600 and NC_010628_1_896831_898084.
- H+ + FAD + Glycolate -> Glyoxalate + FADH2 in the cytosol. Glycolate:(FAD) 2-oxidoreductase (EC 1.1.99.14), encoded by NC_010628_1_7579943_7578600 and NC_010628_1_896831_898084.
Subsystem: glycolate and glyoxylate degradation II

- Glycolate + Ubiquinone-8 -> Glyoxalate + Ubiquinol-8 in the cytosol. Glycolate oxidase (EC 1.1.99.14), encoded by NC_010628_1_7579943_7578600 and NC_010628_1_896831_898084.
- H+ + FAD + Glycolate -> Glyoxalate + FADH2 in the cytosol. Glycolate:(FAD) 2-oxidoreductase (EC 1.1.99.14), encoded by NC_010628_1_7579943_7578600 and NC_010628_1_896831_898084.
Subsystem: glycolate and glyoxylate degradation III

- Farnesyldiphosphate + 5 Isopentenyldiphosphate -> 5 PPi + 5 H+ + Farnesylfarnesylgeraniol in the cytosol. (2E,6E)-farnesyl-diphosphate:isopentenyl-diphosphate farnesyltranstransferase (adding 5 isopentenyl units) (EC 2.5.1.90), no gene assigned.
Subsystem: octaprenyl diphosphate biosynthesis

- NAD + CoA + ACTN -> H+ + NADH + Acetyl-CoA + Acetaldehyde in the cytosol. acetyl-CoA:acetoin O-acetyltransferase (EC 2.3.1.190), encoded by NC_010628_1_4861945_4862910 and NC_010628_1_6888781_6889809.
Subsystem: acetoin degradation

- Farnesyldiphosphate + 7 Isopentenyldiphosphate -> 7 PPi + 7 H+ + all trans Decaprenyl diphosphate in the cytosol. (2E,6E)-farnesyl-diphosphate:isopentenyl-diphosphate farnesyltranstransferase (adding 7 isopentenyl units) (EC 2.5.1.91), no gene assigned.
Subsystem: all-trans-decaprenyl diphosphate biosynthesis

- Farnesyldiphosphate + 7 Isopentenyldiphosphate -> 7 PPi + 7 H+ + all trans Decaprenyl diphosphate in the cytosol. (2E,6E)-farnesyl-diphosphate:isopentenyl-diphosphate farnesyltranstransferase (adding 7 isopentenyl units) (EC 2.5.1.91), no gene assigned.
Subsystem: ubiquinol-10 biosynthesis (eukaryotic)

- H2O + maltooligosyltrehalose -> TRHL + Maltopentaose in the cytosol. maltooligosyltrehalose trehalohydrolase (EC 3.2.1.141), encoded by NC_010628_1_7054807_7056471.
- H2O + Glycogen -> Maltose + Amylotriose in the extracellular space. debranching enzyme, glycogen α-1,6-glucanohydrolase (EC 3.2.1.68), encoded by NC_010628_1_5842464_5840389.
Subsystem: trehalose biosynthesis V

- H+ + L-Malate -> CO2 + L-Lactate in the cytosol. malolactic enzyme (EC 4.1.1.101), encoded by NC_010628_1_1214588_1215763.
Subsystem: L-malate degradation I

- Farnesyldiphosphate -> PPi + H+ + beta-Farnesene in the cytosol. (2E,6E)-farnesyl-diphosphate diphosphate-lyase [(E)-beta-farnesene-forming] (EC 4.2.3.47), encoded by NC_010628_1_1699631_1698345.
Subsystem: farnesene biosynthesis

- L-Methionine + 2-Oxo acid <-> H+ + 4-methylthio 2-oxobutyrate + L-Amino acid in the cytosol. L-methionine:2-oxo-acid aminotransferase (EC 2.6.1.88), encoded by NC_010628_1_6362_5202.
Subsystem: L-homomethionine biosynthesis

- L-Methionine + 2-Oxo acid <-> H+ + 4-methylthio 2-oxobutyrate + L-Amino acid in the cytosol. L-methionine:2-oxo-acid aminotransferase (EC 2.6.1.88), encoded by NC_010628_1_6362_5202.
Subsystem: dimethylsulfoniopropanoate biosynthesis III (algae and phytoplankton)

- 2-Oxoglutarate + (2S,4R)-2-amino-4-hydroxypentanedioate <-> L-Glutamate + (2R)-2-hydroxy-4-oxopentanedioate in the cytosol. L-erythro-4-Hydroxyglutamate:2-oxoglutarate aminotransferase (EC 2.6.1.1), encoded by NC_010628_1_241149_239992.
- (2R)-2-hydroxy-4-oxopentanedioate <-> Pyruvate + Glyoxalate in the cytosol. D-4-Hydroxy-2-oxoglutarate glyoxylate-lyase (EC 4.1.2.55, 4.1.2.14), no gene assigned.
Subsystem: trans-4-hydroxy-L-proline degradation I

- NAD + D-mannitol-1-phosphate <-> H+ + NADH + 6-O-phosphonato-beta-D-fructofuranose in the cytosol. D-Mannitol-1-phosphate:NAD+ 5-oxidoreductase (EC 1.1.1.140), no gene assigned.
Subsystem: mannitol degradation I

- H+ + L-methylmalonyl-CoA -> CO2 + Propionyl-CoA in the cytosol. methylmalonyl-CoA carboxy-lyase (EC 4.1.1.9), encoded by NC_010628_1_2515311_2514097 or NC_010628_1_5668085_5666871.
Subsystem: conversion of succinate to propanoate

- UDP-glucose -> UDP + Cellulose in the cytosol. UDP-glucose:1,4-beta-D-glucan 4-beta-D-glucosyltransferase (EC 2.4.1.12), encoded by NC_010628_1_8029561_8031444.
Subsystem: cellulose biosynthesis

- H+ + NADPH + Succinyl-CoA <-> NADP + CoA + 4-Oxobutanoate in the cytosol. succinate-semialdehyde:NADP+ oxidoreductase (CoA-acylating) (EC 1.2.1.76), encoded by NC_010628_1_2601424_2602779.
Subsystem: crotonyl-CoA/ethylmalonyl-CoA/hydroxybutyryl-CoA cycle (engineered)

- 2 H2O [cytosol] + 4 H+ [cytosol] + hn [cytosol] + 2 (all-E)-2,3-dimethyl-5-(3,7,11,15,19,23,27,31,35-nonamethyl-2,6,10,14,18,22,26,30,34-hexatricontanonaenyl)-2,5-cyclohexadiene-1-4-dione [cytosol] -> O2 [cytosol] + 4 H+ [extracellular space] + 2 (all-E)-2,3-dimethyl-5-(3,7,11,15,19,23,27,31,35-nonamethyl-2,6,10,14,18,22,26,30,34-hexatricontanonaenyl)-1,4-benzenediol [cytosol]. H2O:plastoquinone reductase (light-dependent) (EC 1.10.3.9), encoded by NC_010628_1_1212967_1214022 or NC_010628_1_2809787_2808714 or NC_010628_1_4451534_4452607 or NC_010628_1_4584392_4583340 or NC_010628_1_5658199_5659251 or NC_010628_1_6425112_6424039 or NC_010628_1_6736030_6734957.
- 2 H2O + 4 H+ + 4 hn + 2 Plastoquinone A -> O2 + 2 plastoquinol A in the cytosol. photosystem II (EC 1.10.3.9), encoded by NC_010628_1_1212967_1214022 or NC_010628_1_2809787_2808714 or NC_010628_1_4451534_4452607 or NC_010628_1_4584392_4583340 or NC_010628_1_5658199_5659251 or NC_010628_1_6425112_6424039 or NC_010628_1_6736030_6734957.
Subsystem: protective electron sinks in the thylakoid membrane (PSII to PTOX)

- H2O + ADP ribose 1''-phosphate -> Phosphate + ADPribose in the cytosol. ADP-ribose 1''-phosphate phosphohydrolase (EC 3.1.3.84), no gene assigned.
Subsystem: tRNA splicing I

- L-Cysteine + a [ThiI sulfur-carrier protein]-L-cysteine -> L-Alanine + a ThiI persulfide in the cytosol. RXN-9787 (EC 2.8.1.7), encoded by NC_010628_1_3197419_3196265 or NC_010628_1_516929_515796 or NC_010628_1_5977600_5978799 or NC_010628_1_8000286_7999165.
- 2 Reducedferredoxin + a ThiI persulfide + Adenylated-ThiS-Proteins -> AMP + 2 Oxidizedferredoxin + a [ThiI sulfur-carrier protein]-L-cysteine + C-terminal Gly-NH-CH(2)-C(O)SH residue in the cytosol. RXN-9788 (EC 2.8.1.7), encoded by NC_010628_1_3197419_3196265 or NC_010628_1_516929_515796 or NC_010628_1_5977600_5978799 or NC_010628_1_8000286_7999165.
Subsystem: L-alanine biosynthesis III

- L-Cysteine + a [ThiI sulfur-carrier protein]-L-cysteine -> L-Alanine + a ThiI persulfide in the cytosol. RXN-9787 (EC 2.8.1.7), encoded by NC_010628_1_3197419_3196265 or NC_010628_1_516929_515796 or NC_010628_1_5977600_5978799 or NC_010628_1_8000286_7999165.
- 2 Reducedferredoxin + a ThiI persulfide + Adenylated-ThiS-Proteins -> AMP + 2 Oxidizedferredoxin + a [ThiI sulfur-carrier protein]-L-cysteine + C-terminal Gly-NH-CH(2)-C(O)SH residue in the cytosol. RXN-9788 (EC 2.8.1.7), encoded by NC_010628_1_3197419_3196265 or NC_010628_1_516929_515796 or NC_010628_1_5977600_5978799 or NC_010628_1_8000286_7999165.
Subsystem: molybdopterin biosynthesis

- L-Cysteine + a [ThiI sulfur-carrier protein]-L-cysteine -> L-Alanine + a ThiI persulfide in the cytosol. RXN-9787 (EC 2.8.1.7), encoded by NC_010628_1_3197419_3196265 or NC_010628_1_516929_515796 or NC_010628_1_5977600_5978799 or NC_010628_1_8000286_7999165.
- 2 Reducedferredoxin + a ThiI persulfide + Adenylated-ThiS-Proteins -> AMP + 2 Oxidizedferredoxin + a [ThiI sulfur-carrier protein]-L-cysteine + C-terminal Gly-NH-CH(2)-C(O)SH residue in the cytosol. RXN-9788 (EC 2.8.1.7), encoded by NC_010628_1_3197419_3196265 or NC_010628_1_516929_515796 or NC_010628_1_5977600_5978799 or NC_010628_1_8000286_7999165.
Subsystem: [2Fe-2S] iron-sulfur cluster biosynthesis

- L-Cysteine + a [ThiI sulfur-carrier protein]-L-cysteine -> L-Alanine + a ThiI persulfide in the cytosol. RXN-9787 (EC 2.8.1.7), encoded by NC_010628_1_3197419_3196265 or NC_010628_1_516929_515796 or NC_010628_1_5977600_5978799 or NC_010628_1_8000286_7999165.
- 2 Reducedferredoxin + a ThiI persulfide + Adenylated-ThiS-Proteins -> AMP + 2 Oxidizedferredoxin + a [ThiI sulfur-carrier protein]-L-cysteine + C-terminal Gly-NH-CH(2)-C(O)SH residue in the cytosol. RXN-9788 (EC 2.8.1.7), encoded by NC_010628_1_3197419_3196265 or NC_010628_1_516929_515796 or NC_010628_1_5977600_5978799 or NC_010628_1_8000286_7999165.
Subsystem: tRNA-uridine 2-thiolation and selenation (bacteria)

- L-Cysteine + a [ThiI sulfur-carrier protein]-L-cysteine -> L-Alanine + a ThiI persulfide in the cytosol. RXN-9787 (EC 2.8.1.7), encoded by NC_010628_1_3197419_3196265 or NC_010628_1_516929_515796 or NC_010628_1_5977600_5978799 or NC_010628_1_8000286_7999165.
- 2 Reducedferredoxin + a ThiI persulfide + Adenylated-ThiS-Proteins -> AMP + 2 Oxidizedferredoxin + a [ThiI sulfur-carrier protein]-L-cysteine + C-terminal Gly-NH-CH(2)-C(O)SH residue in the cytosol. RXN-9788 (EC 2.8.1.7), encoded by NC_010628_1_3197419_3196265 or NC_010628_1_516929_515796 or NC_010628_1_5977600_5978799 or NC_010628_1_8000286_7999165.
Subsystem: bis(guanylyl molybdopterin) cofactor sulfurylation

- L-Cysteine + a [ThiI sulfur-carrier protein]-L-cysteine -> L-Alanine + a ThiI persulfide in the cytosol. RXN-9787 (EC 2.8.1.7), encoded by NC_010628_1_3197419_3196265 or NC_010628_1_516929_515796 or NC_010628_1_5977600_5978799 or NC_010628_1_8000286_7999165.
- 2 Reducedferredoxin + a ThiI persulfide + Adenylated-ThiS-Proteins -> AMP + 2 Oxidizedferredoxin + a [ThiI sulfur-carrier protein]-L-cysteine + C-terminal Gly-NH-CH(2)-C(O)SH residue in the cytosol. RXN-9788 (EC 2.8.1.7), encoded by NC_010628_1_3197419_3196265 or NC_010628_1_516929_515796 or NC_010628_1_5977600_5978799 or NC_010628_1_8000286_7999165.
Subsystem: cytidylyl molybdenum cofactor sulfurylation

- NADH + S-Adenosyl-L-methionine + AIR -> Phosphate + H+ + NH3 + NAD + Formate + L-Methionine + 5'-Deoxyadenosine + 5-hydroxybenzimidazole in the cytosol. 5-hydroxybenzimidazole synthase (EC 4.1.99.23), encoded by NC_010628_1_4664921_4663629.
Subsystem: 5,6-dimethylbenzimidazole biosynthesis II (anaerobic)

- NADH + S-Adenosyl-L-methionine + AIR -> Phosphate + H+ + NH3 + NAD + Formate + L-Methionine + 5'-Deoxyadenosine + 5-hydroxybenzimidazole in the cytosol. 5-hydroxybenzimidazole synthase (EC 4.1.99.23), encoded by NC_010628_1_4664921_4663629.
Subsystem: PWY-8095

- NADH + S-Adenosyl-L-methionine + AIR -> Phosphate + H+ + NH3 + NAD + Formate + L-Methionine + 5'-Deoxyadenosine + 5-hydroxybenzimidazole in the cytosol. 5-hydroxybenzimidazole synthase (EC 4.1.99.23), encoded by NC_010628_1_4664921_4663629.
Subsystem: PWY-8096

- NADH + S-Adenosyl-L-methionine + AIR -> Phosphate + H+ + NH3 + NAD + Formate + L-Methionine + 5'-Deoxyadenosine + 5-hydroxybenzimidazole in the cytosol. 5-hydroxybenzimidazole synthase (EC 4.1.99.23), encoded by NC_010628_1_4664921_4663629.
Subsystem: PWY-8097

- CoM-S-S-CoB + 2 Oxidizedferredoxin + 2 H2 -> H+ + CoM + HTP + 2 Reducedferredoxin in the cytosol. H2:CoB-CoM heterodisulfide,ferredoxin reductase (EC 1.8.98.5), no gene assigned.
Subsystem: coenzyme B/coenzyme M regeneration IV (H2-dependent)

- CoM-S-S-CoB + 2 Oxidizedferredoxin + 2 Reduced coenzyme F420 -> H+ + CoM + HTP + 2 Reducedferredoxin + 2 Coenzyme F420 in the cytosol. coenzyme F420:CoB-CoM heterodisulfide,ferredoxin reductase (EC 1.8.98.4), no gene assigned.
Subsystem: coenzyme B/coenzyme M regeneration III (coenzyme F420-dependent)

- 3 H+ + CoM-S-S-CoB + 2 Reducedferredoxin -> CoM + HTP + 2 Oxidizedferredoxin in the cytosol. ferredoxin:CoB-CoM heterodisulfide reductase (EC 1.8.7.3), no gene assigned.
Subsystem: coenzyme B/coenzyme M regeneration II (ferredoxin-dependent)

- H+ + 2 Formate + CoM-S-S-CoB + 2 Oxidizedferredoxin -> 2 CO2 + CoM + HTP + 2 Reducedferredoxin in the cytosol. formate:CoB-CoM heterodisulfide,ferredoxin reductase (EC 1.8.98.6), encoded by NC_010628_1_1878979_1876748.
Subsystem: coenzyme B/coenzyme M regeneration V (formate-dependent)

- H2O + 1-(6-sulfo-alpha-D-quinovosyl)glycerol -> Glycerol + 6-deoxy-6-sulfo-D-glucopyranose in the cytosol. sulfoquinovosidase (EC 3.2.1.199), no gene assigned.
Subsystem: sulfoquinovosyl diacylglycerides and sulfoquinovosyl glycerol degradation

- NADH + Acrylyl-CoA -> NAD + Propionyl-CoA in the cytosol. acryloyl-CoA reductase (EC 1.3.1.95), encoded by NC_010628_1_4312055_4310946.
Subsystem: pyruvate fermentation to propanoate II (acrylate pathway)